Cardiolipin Biosynthesis CL(18:1(9Z)/16:0/18:1(9Z)/20:3(11Z,14Z,17Z)) (SMP0214100)

Organism: Homo sapiens
Category: Metabolic

Summary
Cardiolipin (CL) is an important component of the inner mitochondrial membrane where it constitutes about 20% of the total lipid composition. It is essential for the optimal function of numerous enzymes that are involved in mitochondrial energy metabolism (Wikipedia). Cardiolipin biosynthesis occurs mainly in the mitochondria, but there also exists an alternative synthesis route for CDP-diacylglycerol that takes place in the endoplasmic reticulum. This second route may supplement this pathway. All membrane-localized enzymes are coloured dark green in the image. First, dihydroxyacetone phosphate (or glycerone phosphate) from glycolysis is used by the cytosolic enzyme glycerol-3-phosphate dehydrogenase [NAD(+)] to synthesize sn-glycerol 3-phosphate. Second, the mitochondrial outer membrane enzyme glycerol-3-phosphate acyltransferase esterifies an acyl-group to the sn-1 position of sn-glycerol 3-phosphate to form 1-acyl-sn-glycerol 3-phosphate (lysophosphatidic acid or LPA). Third, the enzyme 1-acyl-sn-glycerol-3-phosphate acyltransferase converts LPA into phosphatidic acid (PA or 1,2-diacyl-sn-glycerol 3-phosphate) by esterifying an acyl-group to the sn-2 position of the glycerol backbone. PA is then transferred to the inner mitochondrial membrane to continue cardiolipin synthesis. Fourth, magnesium-dependent phosphatidate cytidylyltransferase catalyzes the conversion of PA into CDP-diacylglycerol. Fifth, CDP-diacylglycerol--glycerol-3-phosphate 3-phosphatidyltransferase synthesizes phosphatidylglycerophosphate (PGP). Sixth, phosphatidylglycerophosphatase and protein-tyrosine phosphatase dephosphorylates PGP to form phosphatidylglycerol (PG). Last, cardiolipin synthase catalyzes the synthesis of cardiolipin by transferring a phosphatidyl group from a second CDP-diacylglycerol to PG. It requires a divalent metal cation cofactor.

Reactions among these elements
1. Cytidine triphosphate + PA(18:1(9Z)/16:0) => Pyrophosphate + CDP-DG(18:1(9Z)/16:0); enzyme: Phosphatidate cytidylyltransferase 2 (CDS2)
2. Dihydroxyacetone phosphate + NADH => Glycerol 3-phosphate + NAD; enzyme: Glycerol-3-phosphate dehydrogenase [NAD(+)], cytoplasmic (GPD1)
3. CDP-DG(18:1(9Z)/16:0) + Glycerol 3-phosphate => PGP(18:1(9Z)/16:0) + Cytidine monophosphate; enzyme: CDP-diacylglycerol--glycerol-3-phosphate 3-phosphatidyltransferase, mitochondrial (PGS1)
4. Oleoyl-CoA + Glycerol 3-phosphate => Coenzyme A + LysoPA(18:1(9Z)/0:0); enzyme: Glycerol-3-phosphate acyltransferase (GPAM), glycerol-3-phosphate acyltransferase

Proteins
Glycerol-3-phosphate dehydrogenase [NAD(+)], cytoplasmic (GPD1, P21695); 1-Acyl-sn-glycerol-3-phosphate acyltransferase epsilon (AGPAT5, Q9NUQ2); Phosphatidate cytidylyltransferase 2 (CDS2, O95674); CDP-diacylglycerol--glycerol-3-phosphate 3-phosphatidyltransferase, mitochondrial (PGS1, Q32NB8); Phosphatidylglycerophosphatase and protein-tyrosine phosphatase 1 (PTPMT1, Q8WUK0); Cardiolipin synthase (CRLS1, Q9UJA2); Glycerol-3-phosphate acyltransferase

Genes in the diagram
GPAM

Metabolites
CDP-DG(18:1(9Z)/16:0); Coenzyme A; Cytidine monophosphate; Cytidine triphosphate; Dihydroxyacetone phosphate; Glycerol 3-phosphate; Hydrogen Ion; LysoPA(18:1(9Z)/0:0); NAD; NADH; Oleoyl-CoA; PA(18:1(9Z)/16:0); PG(16:0/16:0); PGP(18:1(9Z)/16:0); Phosphate; Pyrophosphate; Water

References
PMID 16678169, PMID 21173190, PMID 22409430, PMID 18238778, PMID 16460752, PMID 24549054, PMID 7772607, PMID 14702039, PMID 17974005